Path2Models BMID000000142262: D-Glutamine and D-glutamate metabolism
Organism: Dehalococcoides mccartyi DCMB5
3 reactions and 3 genes.
The model assigns no subsystems; reactions are grouped by the KEGG pathway of their KEGG reaction, so a group may be only a fragment of its pathway. Arrows are two-way because the pipeline did not curate directions.

- H2O + L-glutamine zwitterion <=> NH4(+) + L-glutamate in the intracellular. L-Glutamine amidohydrolase (EC 1.4.1.13, 1.4.7.1, 3.5.1.2, 3.5.1.38, 4.3.3.6, 6.3.5.4, 6.3.5.5), encoded by dcmb_1008 or dcmb_1392. KEGG R00256.
- H2O + NAD(+) + L-glutamate <=> H(+) + NADH(2-) + NH4(+) + 2-oxoglutarate in the intracellular. L-glutamate:NAD+ oxidoreductase (deaminating) (EC 1.4.1.2, 1.4.1.3, 1.4.1.4), encoded by dcmb_37. KEGG R00243.
- H2O + NADP(+) + L-glutamate <=> H(+) + NH4(+) + 2-oxoglutarate + NADPH in the intracellular. L-Glutamate:NADP+ oxidoreductase (deaminating) (EC 1.4.1.13, 1.4.1.2, 1.4.1.3, 1.4.1.4), encoded by dcmb_37. KEGG R00248.